# Cardiolipin Biosynthesis CL(22:5(7Z,10Z,13Z,16Z,19Z)/18:4(6Z,9Z,12Z,15Z)/14:0/22:5(4Z,7Z,10Z,13Z,16Z)) (SMP0327357)

Organism: Mus musculus
Category: Metabolite Pathway / Metabolic

## Reactions among these elements
1. Dihydroxyacetone phosphate + NADH => Glycerol 3-phosphate + NAD; catalyst: Glycerol-3-phosphate dehydrogenase [NAD(+)], cytoplasmic (Gpd1)
2. Clupanodonoyl-CoA + Glycerol 3-phosphate => Coenzyme A + LysoPA(22:5(7Z,10Z,13Z,16Z,19Z)/0:0); catalyst: Glycerol-3-phosphate acyltransferase (Gpam)

## Proteins
Glycerol-3-phosphate dehydrogenase [NAD(+)], cytoplasmic (Gpd1, P13707); Glycerol-3-phosphate dehydrogenase [NAD(+)], cytoplasmic (Gpd1, Q5DTS5); 1-Acyl-sn-glycerol-3-phosphate acyltransferase epsilon (Agpat5, Q9D1E8); 1-acyl-sn-glycerol-3-phosphate acyltransferase epsilon (Agpat5, Q8CGN6); Phosphatidate cytidylyltransferase 2 (Cds2, Q99L43); Phosphatidate cytidylyltransferase 2 (Cds2, Q6NSU1); CDP-diacylglycerol--glycerol-3-phosphate 3-phosphatidyltransferase, mitochondrial (Pgs1, Q8BHF7); CDP-diacylglycerol--glycerol-3-phosphate 3-phosphatidyltransferase, mitochondrial (Pgs1, Q8R4R7); Phosphatidylglycerophosphatase and protein-tyrosine phosphatase 1 (Ptpmt1, Q66GT5); Phosphatidylglycerophosphatase and protein-tyrosine phosphatase 1 (Ptpmt1, Q9D622); Glycerol-3-phosphate acyltransferase; Cardiolipin synthase

## Genes in the diagram
Gpam, Crls1

## Metabolites
Clupanodonoyl-CoA; Coenzyme A; Cytidine monophosphate; Cytidine triphosphate; Dihydroxyacetone phosphate; Glycerol 3-phosphate; Hydrogen Ion; LysoPA(22:5(7Z,10Z,13Z,16Z,19Z)/0:0); NAD; NADH; PA(22:5(7Z,10Z,13Z,16Z,19Z)/18:4(6Z,9Z,12Z,15Z)); PG(16:0/16:0); Phosphate; Pyrophosphate; Stearidonoyl-CoA; Water

## Summary
Cardiolipin (CL) is an important component of the inner mitochondrial membrane where it constitutes about 20% of the total lipid composition. It is essential for the optimal function of numerous enzymes that are involved in mitochondrial energy metabolism (Wikipedia). Cardiolipin biosynthesis occurs mainly in the mitochondria, but there also exists an alternative synthesis route for CDP-diacylglycerol that takes place in the endoplasmic reticulum. This second route may supplement this pathway. All membrane-localized enzymes are coloured dark green in the image. First, dihydroxyacetone phosphate (or glycerone phosphate) from glycolysis is used by the cytosolic enzyme glycerol-3-phosphate dehydrogenase [NAD(+)] to synthesize sn-glycerol 3-phosphate. Second, the mitochondrial outer membrane enzyme glycerol-3-phosphate acyltransferase esterifies an acyl-group to the sn-1 position of sn-glycerol 3-phosphate to form 1-acyl-sn-glycerol 3-phosphate (lysophosphatidic acid or LPA). Third, the enzyme 1-acyl-sn-glycerol-3-phosphate acyltransferase converts LPA into phosphatidic acid (PA or 1,2-diacyl-sn-glycerol 3-phosphate) by esterifying an acyl-group to the sn-2 position of the glycerol backbone. PA is then transferred to the inner mitochondrial membrane to continue cardiolipin synthesis. Fourth, magnesium-dependent phosphatidate cytidylyltransferase catalyzes the conversion of PA into CDP-diacylglycerol. Fifth, CDP-diacylglycerol--glycerol-3-phosphate 3-phosphatidyltransferase synthesizes phosphatidylglycerophosphate (PGP). Sixth, phosphatidylglycerophosphatase and protein-tyrosine phosphatase dephosphorylates PGP to form phosphatidylglycerol (PG). Last, cardiolipin synthase catalyzes the synthesis of cardiolipin by transferring a phosphatidyl group from a second CDP-diacylglycerol to PG. It requires a divalent metal cation cofactor.

## References
PMID 3027100, PMID 3755721, PMID 3015943, PMID 1721057, PMID 16682971, PMID 16141072